Central Metabolism in an organism or community that the file does not name
Subsystem of B_fragilis_enterotoxigenic (behzadk/ParaGEM), a genome-scale metabolic model of an organism or community that the file does not name. It holds 4 reactions and 5 genes.
The model file names no subsystems; reactions are grouped by the subsystem or pathway that their identifiers have in BiGG, VMH, KEGG or MetaCyc, so a group may be only a fragment of its pathway.

reaction | equation | compartment | EC | gene rule | PMID
Fumarate reductase / succinate dehydrogenase (irreversible) (periplasmic, membrane potential dissipating) | Menaquinone 8 [cytosol] + Succinate [cytosol] + 2 H+ [periplasm] => Fumarate [cytosol] + 2 H+ [cytosol] + Menaquinol 8 [cytosol] | several | - | ATCC43860_02928 and ATCC43860_02929 and ATCC43860_02930 | -
Isobutyryl-CoA mutase | Butanoyl-CoA <=> Isobutyryl-CoA | cytosol | 5.4.99.13 | - | -
Inositol 2-dehydrogenase | Myo-Inositol + NAD+ => H+ + NADH + 2-Inosose | cytosol | 1.1.1.18 | ATCC43860_03108 | -
Pyruvate,phosphate dikinase. | ATP + Phosphate + Pyruvate => AMP + H+ + Phosphoenolpyruvate + Diphosphate | cytosol | 2.7.9.1 | ATCC43860_00786 | -

Genes: ATCC43860_02928, ATCC43860_02929, ATCC43860_02930, ATCC43860_03108, ATCC43860_00786